Lreu_draft_1 (Lactobacillus_reuteri_MM41A_GEM): Methionine Metabolism
Organism: Limosilactobacillus reuteri
9 reactions and 6 genes.
The model file names no subsystems; reactions are grouped by the subsystem or pathway that their identifiers have in BiGG, VMH, KEGG or MetaCyc, so a group may be only a fragment of its pathway.

1. Methionine transaminase (ARAT), EC 2.6.1.5, 2.6.1.57
   4-Methylthio-2-oxobutanoate + L-Glutamate <=> 2-Oxoglutarate + H+ + L-Methionine  (cytosol)
   Genes: MBLCLPDI_00832

2. Methionine adenosyltransferase (METAT), EC 2.5.1.6
   ATP + H2O + L-Methionine => S-Adenosyl-L-methionine + Phosphate + Diphosphate  (cytosol)
   Genes: MBLCLPDI_01433

3. Homocysteine S-methyltransferase (HCYSMT), EC 2.1.1.-, 2.1.1.10
   S-Adenosyl-L-methionine + L-Homocysteine => S-Adenosyl-L-homocysteine + H+ + L-Methionine  (cytosol)
   Genes: MBLCLPDI_00667

4. S-adenosylhomocysteine nucleosidase (AHCYSNS), EC 3.2.2.9
   S-Adenosyl-L-homocysteine + H2O => Adenine + S-Ribosyl-L-homocysteine  (cytosol)
   Genes: MBLCLPDI_00684

5. Methionine g lyase (METGL), EC 4.4.1.11
   H2O + L-Methionine => 2-Oxobutanoate + Methanethiol + Ammonium  (cytosol)
   Genes: MBLCLPDI_00320

6. Cystathionine g lyase (CYSTGL), EC 4.4.1.1
   L-Cystathionine + H2O => 2-Oxobutanoate + L-Cysteine + Ammonium  (cytosol)
   Genes: MBLCLPDI_00320

7. Cystathionine b-lyase (CYSTL), EC 4.4.1.8
   L-Cystathionine + H2O => L-Homocysteine + Ammonium + Pyruvate  (cytosol)
   Genes: MBLCLPDI_00320

8. Homoserine O trans acetylase (HSERTA), EC 2.3.1.31
   Acetyl-CoA + L-Homoserine <=> O Acetyl L homoserine + CoA  (cytosol)
   Genes: MBLCLPDI_01947

9. Homoserine O-succinyltransferase (HSST), EC 2.3.1.46
   L-Homoserine + Succinyl-CoA => CoA + O-Succinyl-L-homoserine  (cytosol)
   Genes: MBLCLPDI_01947

Genes: MBLCLPDI_00684, MBLCLPDI_00832, MBLCLPDI_00320, MBLCLPDI_00667, MBLCLPDI_01947, MBLCLPDI_01433